Lactobacillus salivarius strain KLW001 (Tjmoutinho/Lactobacillus): Anthocyanin biosynthesis
Organism: Ligilactobacillus salivarius
6 reactions and 1 gene.
The model file names no subsystems; reactions are grouped by the subsystem or pathway that their identifiers have in BiGG, VMH, KEGG or MetaCyc, so a group may be only a fragment of its pathway.

1. hydroxycinnamoyl-CoA:anthocyanidin 3,5-diglucoside 5-O-glucoside-6'''-O-hydroxycinnamoyltransferase, EC 2.3.1.153
   4-Coumaroyl-CoA + Pelargonin <=> CoA + Pelargonidin 3-O-beta-D-glucoside 5-O-(6-coumaroyl-beta-D-glucoside)  (cytosol)
   Genes: 1624__SBML_DOTJSBML_DOT__peg_._2053

2. hydroxycinnamoyl-CoA:anthocyanidin 3,5-diglucoside 5-O-glucoside-6'''-O-hydroxycinnamoyltransferase, EC 2.3.1.153
   Caffeoyl-CoA + Cyanin <=> CoA + Cyanidin 3-glucoside 5-caffeoylglucoside  (cytosol)
   Genes: 1624__SBML_DOTJSBML_DOT__peg_._2053

3. hydroxycinnamoyl-CoA:anthocyanidin 3,5-diglucoside 5-O-glucoside-6'''-O-hydroxycinnamoyltransferase, EC 2.3.1.153
   Caffeoyl-CoA + Delphin <=> CoA + Delphinidin 3-glucoside 5-caffoyl-glucoside  (cytosol)
   Genes: 1624__SBML_DOTJSBML_DOT__peg_._2053

4. hydroxycinnamoyl-CoA:anthocyanidin 3,5-diglucoside 5-O-glucoside-6'''-O-hydroxycinnamoyltransferase, EC 2.3.1.153
   4-Coumaroyl-CoA + Delphin <=> CoA + Delphinidin 3-O-beta-D-glucoside 5-O-(6-coumaroyl-beta-D-glucoside)  (cytosol)
   Genes: 1624__SBML_DOTJSBML_DOT__peg_._2053

5. hydroxycinnamoyl-CoA:anthocyanidin 3,5-diglucoside 5-O-glucoside-6'''-O-hydroxycinnamoyltransferase, EC 2.3.1.153
   Caffeoyl-CoA + Pelargonin <=> CoA + Pelargonidin 3-glucoside 5-caffeoylglucoside  (cytosol)
   Genes: 1624__SBML_DOTJSBML_DOT__peg_._2053

6. hydroxycinnamoyl-CoA:anthocyanidin 3,5-diglucoside 5-O-glucoside-6'''-O-hydroxycinnamoyltransferase, EC 2.3.1.153
   4-Coumaroyl-CoA + Cyanin <=> CoA + Cyanidin 3-O-beta-D-glucoside 5-O-(6-coumaroyl-beta-D-glucoside)  (cytosol)
   Genes: 1624__SBML_DOTJSBML_DOT__peg_._2053